Lysine degradation in Metallosphaera cuprina (strain Ar-4)
Subsystem of Path2Models BMID000000141312, a genome-scale metabolic model of Metallosphaera cuprina (strain Ar-4). It holds 4 reactions and 13 genes.
The model assigns no subsystems; reactions are grouped by the KEGG pathway of their KEGG reaction, so a group may be only a fragment of its pathway. Arrows are two-way because the pipeline did not curate directions.

1. Acetyl-CoA:acetyl-CoA C-acetyltransferase, EC 2.3.1.16, 2.3.1.9
   CoA + acetoacetyl-CoA(4-) <-> 2 acetyl-CoA(4-)  (intracellular)
   Genes: MCUP_RS06745 or MCUP_RS07930 or MCUP_RS07970 or MCUP_RS08485 or MCUP_RS08490
   KEGG R00238

2. L-2-aminoadipate:2-oxoglutarate aminotransferase, EC 2.6.1.39
   2-oxoglutarate + L-2-aminoadipate <-> 2-oxoadipate(2-) + L-glutamate  (intracellular)
   Genes: MCUP_RS00870 or MetaCyc_GHTI_177_MONOMER
   KEGG R01939

3. (S)-3-Hydroxybutanoyl-CoA hydro-lyase, EC 4.2.1.-, 4.2.1.116, 4.2.1.17, 4.2.1.55
   H2O + crotonoyl-CoA(4-) <-> (S)-3-hydroxybutanoyl-CoA(4-)  (intracellular)
   Genes: MCUP_RS07915 or MetaCyc_GHTI_1466_MONOMER or MetaCyc_GHTI_1704_MONOMER or MetaCyc_GHTI_1716_MONOMER or MetaCyc_GHTI_1717_MONOMER
   KEGG R03026

4. (S)-3-Hydroxybutanoyl-CoA:NAD+ oxidoreductase, EC 1.1.1.157, 1.1.1.211, 1.1.1.35
   H(+) + NADH(2-) + acetoacetyl-CoA(4-) <-> (S)-3-hydroxybutanoyl-CoA(4-) + NAD(+)  (intracellular)
   Genes: MCUP_RS07915 or MCUP_RS04105
   KEGG R01975

Genes: MCUP_RS06745, MCUP_RS07930, MCUP_RS07970, MCUP_RS08485, MCUP_RS08490, MCUP_RS00870, MetaCyc_GHTI_177_MONOMER, MCUP_RS07915, MetaCyc_GHTI_1466_MONOMER, MetaCyc_GHTI_1704_MONOMER, MetaCyc_GHTI_1716_MONOMER, MetaCyc_GHTI_1717_MONOMER, MCUP_RS04105